heme b biosynthesis II (oxygen-independent) in an organism or community that the file does not name
Subsystem of output_orthofinder_from_IAI1 (PaulineGHG/aucomana), a genome-scale metabolic model of an organism or community that the file does not name. It holds 3 reactions and 3 genes.

- protoheme + 2 H+ ⇌ protoporphyrin IX + Fe2+ in the cytosol. ferrochelatase, encoded by SF0420.
- uroporphyrinogen-III + 4 H+ → coproporphyrinogen III + 4 CO2 in the cytosol. uroporphyrinogen decarboxylase, encoded by SF4069.
- 2 S-adenosyl-L-methionine + coproporphyrinogen III → protoporphyrinogen IX + 2 CO2 + 2 L-methionine + 2 5'-deoxyadenosine in the cytosol. coproporphyrinogen III oxidase, SAM and NAD(P)H dependent, oxygen-independent, encoded by SF3937.

Genes: SF3937, SF0420, SF4069